# Biosynthesis of various plant secondary metabolites - Myxococcus sp. SDU36
KEGG pathway myk00999
Organism: Myxococcus sp. SDU36 (Prokaryotes > Bacteria > Myxococcota > Myxococcus)
The steps and any description are KEGG's general ones. This genome's genes are matched to them by orthology.
Only part of this genome's gene assignments is listed here.
Class: Metabolism > Biosynthesis of other secondary metabolites

Reactions:
  L-Methionine => S-Adenosyl-L-methionine. Orthophosphate + Diphosphate + S-Adenosyl-L-methionine <=> ATP + L-Methionine + H2O (R00177, EC 2.5.1.6). Catalysed by S-adenosylmethionine synthetase: metK (KGD87_21455).
  cis-beta-D-Glucosyl-2-hydroxycinnamate => cis-2-Hydroxycinnamate. cis-beta-D-Glucosyl-2-hydroxycinnamate + H2O <=> cis-2-Hydroxycinnamate + D-Glucose (R04998, EC 3.2.1.21). Catalysed by beta-glucosidase: KGD87_21630.
